# Microbial metabolism in diverse environments - Escherichia coli O145:H28 RM13516 (EHEC) (part 3 of 3)
KEGG pathway ecoh01120
Organism: Escherichia coli O145:H28 RM13516 (EHEC) (Prokaryotes > Bacteria > Enterobacteria > Escherichia)
Derived from the reference map by orthology, which does not show that the pathway is active here.

## Further reactions
* (S)-Ureidoglycolate <=> Oxalureate. (S)-Ureidoglycolate + NAD+ <=> Oxalureate + NADH + H+ (R02935, EC 1.1.1.350). Catalysed by ureidoglycolate dehydrogenase (NAD+): ylbC (ECRM13516_0506).
* (S)-Ureidoglycolate <=> Oxalureate. (S)-Ureidoglycolate + NADP+ <=> Oxalureate + NADPH + H+ (R02936, EC 1.1.1.154). Catalysed by ureidoglycolate dehydrogenase (NAD+): ylbC.
* Allantoate <=> (S)-Ureidoglycine. Allantoate + H2O <=> (S)-Ureidoglycine + Ammonia + CO2 (R02423, EC 3.5.3.9). Catalysed by allantoate deiminase: ylbB (ECRM13516_0505).
* (S)-Ureidoglycine <=> (S)-Ureidoglycolate. (S)-Ureidoglycine + H2O <=> (S)-Ureidoglycolate + Ammonia (R05554, EC 3.5.3.26). Catalysed by (S)-ureidoglycine aminohydrolase: ylbA (ECRM13516_0504).
* Dimethyl sulfide <=> Dimethyl sulfoxide. Dimethyl sulfide + Menaquinone + H2O <=> Dimethyl sulfoxide + Menaquinol (R09501, EC 1.8.5.3). Catalysed by anaerobic dimethyl sulfoxide reductase subunit A: dmsA (ECRM13516_0935); anaerobic dimethyl sulfoxide reductase subunit B: dmsB (ECRM13516_0936); anaerobic dimethyl sulfoxide reductase subunit C: dmsC (ECRM13516_0937).
* 3'-Phosphoadenylyl sulfate <=> Adenylyl sulfate. 3'-Phosphoadenylyl sulfate + H2O <=> Adenylyl sulfate + Orthophosphate (R00508, EC 3.1.3.7). Catalysed by 3'(2'), 5'-bisphosphate nucleotidase: cysQ (ECRM13516_5132).
* O-Succinyl-L-homoserine + Hydrogen sulfide <=> L-Homocysteine + Succinate (R01288, EC 2.5.1.48). Catalysed by cystathionine gamma-synthase: metB (ECRM13516_4792).
* Thiosulfate <=> Sulfite. Thiosulfate + Cyanide ion <=> Sulfite + Thiocyanate (R01931, EC 2.8.1.1). Catalysed by thiosulfate/3-mercaptopyruvate sulfurtransferase: sseA (ECRM13516_3207); thiosulfate sulfurtransferase: glpE (ECRM13516_4171); thiosulfate sulfurtransferase: pspE (ECRM13516_1699).
* Thiosulfate <=> Hydrogen sulfide. Thiosulfate + Menaquinol <=> Sulfite + Hydrogen sulfide + Menaquinone (R10149, EC 1.8.5.5). Catalysed by thiosulfate reductase electron transport protein: ECRM13516_2068; thiosulfate reductase cytochrome b subunit: ydhU (ECRM13516_2067).
* Carbamoyl phosphate <=> Ammonia + CO2. ATP + Ammonia + HCO3- <=> ADP + Carbamoyl phosphate + H2O (R00150, EC 2.7.2.2). Catalysed by carbamate kinase: yahI (ECRM13516_0300), arcC (ECRM13516_0509), yqeA (ECRM13516_3593).
* D-Glucose 1-phosphate <=> UDP-glucose. UTP + D-Glucose 1-phosphate <=> Diphosphate + UDP-glucose (R00289, EC 2.7.7.9). Catalysed by UTP--glucose-1-phosphate uridylyltransferase: galU (ECRM13516_1563), galF (ECRM13516_2631).
* UDP-glucose <=> UDP-glucuronate. UDP-glucose + H2O + 2 NAD+ <=> UDP-glucuronate + 2 NADH + 2 H+ (R00286, EC 1.1.1.22). Catalysed by UDPglucose 6-dehydrogenase: ugd (ECRM13516_2617).
* O-Phospho-L-serine <=> L-Serine. O-Phospho-L-serine + H2O <=> L-Serine + Orthophosphate (R00582, EC 3.1.3.3). Catalysed by phosphoserine phosphatase: serB (ECRM13516_5422).
* (R)-Lactate <=> Pyruvate. (R)-Lactate + NAD+ <=> Pyruvate + NADH + H+ (R00704, EC 1.1.1.28). Catalysed by D-lactate dehydrogenase (quinone): dld (ECRM13516_2837); D-lactate dehydrogenase: ldhA (ECRM13516_1746).
* Ethanol <=> Acetaldehyde. Ethanol + NADP+ <=> Acetaldehyde + NADPH + H+ (R00746, EC 1.1.1.2). Catalysed by alcohol/geraniol dehydrogenase (NADP+): yjgB (ECRM13516_5083); alcohol dehydrogenase (NADP+): yahK (ECRM13516_0303).
* Ethanol <=> Acetaldehyde. Ethanol + NAD+ <=> Acetaldehyde + NADH + H+ (R00754, EC 1.1.1.1). Catalysed by S-(hydroxymethyl)glutathione dehydrogenase / alcohol dehydrogenase: adhC; alcohol dehydrogenase: eutG (ECRM13516_3130); acetaldehyde dehydrogenase / alcohol dehydrogenase: adhE; alcohol dehydrogenase, propanol-preferring: adhP (ECRM13516_1834); alcohol dehydrogenase: yiaY (ECRM13516_4380).
* D-Fructose 1-phosphate <=> Glycerone phosphate. D-Fructose 1-phosphate <=> Glycerone phosphate + D-Glyceraldehyde (R02568, EC 4.1.2.13). Catalysed by fructose-bisphosphate aldolase, class II: fba, ECRM13516_4967; fructose-bisphosphate aldolase, class I: ECRM13516_2726.
* D-Glucose 1-phosphate <=> alpha-D-Glucose. D-Glucose 1-phosphate + H2O <=> alpha-D-Glucose + Orthophosphate (R00947, EC 3.1.3.10). Catalysed by glucose-1-phosphatase: agp (ECRM13516_1108); glucose-1-phosphatase: yihX (ECRM13516_4729).
* alpha-D-Glucose <=> beta-D-Glucose (R01602, EC 5.1.3.3). Catalysed by aldose 1-epimerase: galM (ECRM13516_0727).
* beta-D-Glucose <=> beta-D-Glucose 6-phosphate. ATP + beta-D-Glucose <=> ADP + beta-D-Glucose 6-phosphate (R01600, EC 2.7.1.2). Catalysed by glucokinase: glk (ECRM13516_3075).
* alpha-D-Glucose <=> alpha-D-Glucose 6-phosphate. ATP + alpha-D-Glucose <=> ADP + alpha-D-Glucose 6-phosphate (R01786, EC 2.7.1.2). Catalysed by glucokinase: glk.
* D-Glucose 1-phosphate <=> alpha-D-Glucose 6-phosphate (R00959, EC 5.4.2.2). Catalysed by phosphoglucomutase: pgm (ECRM13516_0658).
* Butanal <=> Butanoyl-CoA. Butanal + CoA + NAD+ <=> Butanoyl-CoA + NADH + H+ (R01172, EC 1.2.1.10). Catalysed by acetaldehyde dehydrogenase / alcohol dehydrogenase: adhE; acetaldehyde dehydrogenase: mhpF.
* Benzoyl phosphate <=> Benzoate. Benzoyl phosphate + H2O <=> Benzoate + Orthophosphate (R01421, EC 3.6.1.7). Catalysed by acylphosphatase: ECRM13516_1011.
* D-Glucuronate <=> D-Fructuronate (R01482, EC 5.3.1.12). Catalysed by glucuronate isomerase: uxaC.
* Pyridoxine <=> Pyridoxal. Pyridoxine + NADP+ <=> Pyridoxal + NADPH + H+ (R01708, EC 1.1.1.65). Catalysed by pyridoxine 4-dehydrogenase: ydbC (ECRM13516_1765).
* Pyridoxamine <=> Pyridoxal. Pyridoxamine + H2O + Oxygen <=> Pyridoxal + Ammonia + Hydrogen peroxide (R01710, EC 1.4.3.5). Catalysed by pyridoxamine 5'-phosphate oxidase: pdxH (ECRM13516_2033).
* Pyridoxine <=> Pyridoxal. Pyridoxine + Oxygen <=> Pyridoxal + Hydrogen peroxide (R01711, EC 1.4.3.5). Catalysed by pyridoxamine 5'-phosphate oxidase: pdxH.
* L-Homoserine <=> O-Phospho-L-homoserine. ATP + L-Homoserine <=> ADP + O-Phospho-L-homoserine (R01771, EC 2.7.1.39). Catalysed by homoserine kinase: thrB (ECRM13516_0003).
* O-Phospho-L-homoserine <=> L-Threonine. O-Phospho-L-homoserine + H2O <=> L-Threonine + Orthophosphate (R01466, EC 4.2.3.1). Catalysed by threonine synthase: thrC (ECRM13516_0004).
* L-Threonine <=> Glycine. L-Threonine <=> Glycine + Acetaldehyde (R00751, EC 4.1.2.48). Catalysed by threonine aldolase: ybjU (ECRM13516_0909).
* L-Homoserine <=> L-Aspartate 4-semialdehyde. L-Homoserine + NAD+ <=> L-Aspartate 4-semialdehyde + NADH + H+ (R01773, EC 1.1.1.3). Catalysed by bifunctional aspartokinase / homoserine dehydrogenase 1: thrA; bifunctional aspartokinase / homoserine dehydrogenase 2: metL.
* L-Homoserine <=> L-Aspartate 4-semialdehyde. L-Homoserine + NADP+ <=> L-Aspartate 4-semialdehyde + NADPH + H+ (R01775, EC 1.1.1.3). Catalysed by bifunctional aspartokinase / homoserine dehydrogenase 1: thrA; bifunctional aspartokinase / homoserine dehydrogenase 2: metL.
* L-Homoserine <=> O-Succinyl-L-homoserine. Succinyl-CoA + L-Homoserine <=> CoA + O-Succinyl-L-homoserine (R01777, EC 2.3.1.46). Catalysed by homoserine O-succinyltransferase/O-acetyltransferase: metA (ECRM13516_4872).
* Pectin <=> Pectate. Pectin + n H2O <=> n Methanol + Pectate (R02362, EC 3.1.1.11). Catalysed by pectinesterase: ybhC (ECRM13516_0744).
* L-Rhamnose <=> L-Rhamnulose (R02437, EC 5.3.1.14). Catalysed by L-rhamnose isomerase: rhaA (ECRM13516_4751).
* L-Rhamnulose <=> L-Rhamnulose 1-phosphate. ATP + L-Rhamnulose <=> ADP + L-Rhamnulose 1-phosphate (R03014, EC 2.7.1.5). Catalysed by rhamnulokinase: rhaB (ECRM13516_4752).
* L-Rhamnulose 1-phosphate <=> (S)-Lactaldehyde + Glycerone phosphate. L-Rhamnulose 1-phosphate <=> Glycerone phosphate + (S)-Lactaldehyde (R02263, EC 4.1.2.19). Catalysed by rhamnulose-1-phosphate aldolase: rhaD (ECRM13516_4750).
* (S)-Lactaldehyde <=> (S)-Lactate. (S)-Lactaldehyde + NAD+ + H2O <=> (S)-Lactate + NADH + H+ (R01446, EC 1.2.1.22). Catalysed by lactaldehyde dehydrogenase / glycolaldehyde dehydrogenase: aldA.
* L-Rhamnonate <=> 2-Dehydro-3-deoxy-L-rhamnonate. L-Rhamnonate <=> 2-Dehydro-3-deoxy-L-rhamnonate + H2O (R03774, EC 4.2.1.90). Catalysed by L-rhamnonate dehydratase: yfaW (ECRM13516_2947).
* 2-Dehydro-3-deoxy-L-rhamnonate <=> (S)-Lactaldehyde. 2-Dehydro-3-deoxy-L-rhamnonate <=> (S)-Lactaldehyde + Pyruvate (R02261, EC 4.1.2.53). Catalysed by 2-dehydro-3-deoxy-L-rhamnonate aldolase: yfaU (ECRM13516_2945).
* D-Mannonate <=> D-Fructuronate. D-Mannonate + NAD+ <=> D-Fructuronate + NADH + H+ (R02454, EC 1.1.1.57). Catalysed by fructuronate reductase: ydfI (ECRM13516_1908), uxuB (ECRM13516_5281).
* Trimethylamine N-oxide <=> Trimethylamine. Trimethylamine + 2 Ferricytochrome c + H2O <=> Trimethylamine N-oxide + 2 Ferrocytochrome c + 2 H+ (R02560, EC 1.7.2.3). Catalysed by trimethylamine-N-oxide reductase (cytochrome c): torA (ECRM13516_1103); trimethylamine-N-oxide reductase (cytochrome c): bisZ (ECRM13516_2345).
* 4-Hydroxyphenylacetate <=> 3,4-Dihydroxyphenylacetate. 4-Hydroxyphenylacetate + Oxygen + NADH + H+ <=> 3,4-Dihydroxyphenylacetate + NAD+ + H2O (R02698, EC 1.14.14.9). Catalysed by 4-hydroxyphenylacetate 3-monooxygenase: ECRM13516_5313; flavin reductase (NADH): ECRM13516_5312.
* N-Succinyl-LL-2,6-diaminoheptanedioate <=> LL-2,6-Diaminoheptanedioate. N-Succinyl-LL-2,6-diaminoheptanedioate + H2O <=> Succinate + LL-2,6-Diaminoheptanedioate (R02734, EC 3.5.1.18). Catalysed by succinyl-diaminopimelate desuccinylase: dapE (ECRM13516_3150).
* LL-2,6-Diaminoheptanedioate <=> meso-2,6-Diaminoheptanedioate (R02735, EC 5.1.1.7). Catalysed by diaminopimelate epimerase: dapF (ECRM13516_4658).
* meso-2,6-Diaminoheptanedioate <=> L-Lysine. meso-2,6-Diaminoheptanedioate <=> L-Lysine + CO2 (R00451, EC 4.1.1.20). Catalysed by diaminopimelate decarboxylase: lysA (ECRM13516_3566).
* L-Fucose <=> L-Fuculose (R03163, EC 5.3.1.25, 5.3.1.3). Catalysed by L-fucose/D-arabinose isomerase: fucI (ECRM13516_3530).
* L-Fuculose <=> L-Fuculose 1-phosphate. ATP + L-Fuculose <=> ADP + L-Fuculose 1-phosphate (R03241, EC 2.7.1.51). Catalysed by L-fuculokinase: fucK (ECRM13516_3531).
* L-Fuculose 1-phosphate <=> (S)-Lactaldehyde + Glycerone phosphate. L-Fuculose 1-phosphate <=> Glycerone phosphate + (S)-Lactaldehyde (R02262, EC 4.1.2.17). Catalysed by L-fuculose-phosphate aldolase: fucA (ECRM13516_3527).
* D-Fructose <=> D-Fructose 1-phosphate. Protein N(pi)-phospho-L-histidine + D-Fructose <=> Protein histidine + D-Fructose 1-phosphate (R03232, EC 2.7.1.202). Catalysed by fructose PTS system EIIBC or EIIC component: fruA (ECRM13516_2869).
* Geraniol <=> Geranial. Geraniol + NADP+ <=> Geranial + NADPH + H+ (R03581, EC 1.1.1.183). Catalysed by alcohol/geraniol dehydrogenase (NADP+): yjgB.
* 7-Methyl-3-oxo-6-octenoyl-CoA <=> 5-Methylhex-4-enoyl-CoA + Acetyl-CoA. 7-Methyl-3-oxo-6-octenoyl-CoA + CoA <=> 5-Methylhex-4-enoyl-CoA + Acetyl-CoA (R08091, EC 2.3.1.16). Catalysed by acetyl-CoA acyltransferase: fadI, fadA.
* (2E)-5-Methylhexa-2,4-dienoyl-CoA <=> 3-Hydroxy-5-methylhex-4-enoyl-CoA. (2E)-5-Methylhexa-2,4-dienoyl-CoA + H2O <=> 3-Hydroxy-5-methylhex-4-enoyl-CoA (R08093, EC 4.2.1.17). Catalysed by enoyl-CoA hydratase: paaA; 3-hydroxyacyl-CoA dehydrogenase / enoyl-CoA hydratase / 3-hydroxybutyryl-CoA epimerase: fadJ; 3-hydroxyacyl-CoA dehydrogenase / enoyl-CoA hydratase / 3-hydroxybutyryl-CoA epimerase / enoyl-CoA isomerase: fadB.
* 3-Hydroxy-5-methylhex-4-enoyl-CoA <=> 5-Methyl-3-oxo-4-hexenoyl-CoA. 3-Hydroxy-5-methylhex-4-enoyl-CoA + NAD+ <=> 5-Methyl-3-oxo-4-hexenoyl-CoA + NADH + H+ (R08094, EC 1.1.1.35). Catalysed by 3-hydroxyacyl-CoA dehydrogenase / enoyl-CoA hydratase / 3-hydroxybutyryl-CoA epimerase: fadJ; 3-hydroxyacyl-CoA dehydrogenase / enoyl-CoA hydratase / 3-hydroxybutyryl-CoA epimerase / enoyl-CoA isomerase: fadB.
* 5-Methyl-3-oxo-4-hexenoyl-CoA <=> 3-Methylcrotonyl-CoA. 5-Methyl-3-oxo-4-hexenoyl-CoA + CoA <=> 3-Methylcrotonyl-CoA + Acetyl-CoA (R08095, EC 2.3.1.16). Catalysed by acetyl-CoA acyltransferase: fadI, fadA.
* O-Phospho-L-serine <=> 3-Phosphonooxypyruvate. O-Phospho-L-serine + 2-Oxoglutarate <=> 3-Phosphonooxypyruvate + L-Glutamate (R04173, EC 2.6.1.52). Catalysed by phosphoserine aminotransferase: serC (ECRM13516_0947).
* 2,3,4,5-Tetrahydrodipicolinate <=> (2S,4S)-4-Hydroxy-2,3,4,5-tetrahydrodipicolinate. 2,3,4,5-Tetrahydrodipicolinate + NAD+ + H2O <=> (2S,4S)-4-Hydroxy-2,3,4,5-tetrahydrodipicolinate + NADH + H+ (R04198, EC 1.17.1.8). Catalysed by 4-hydroxy-tetrahydrodipicolinate reductase: dapB (ECRM13516_0029).
* 2,3,4,5-Tetrahydrodipicolinate <=> (2S,4S)-4-Hydroxy-2,3,4,5-tetrahydrodipicolinate. 2,3,4,5-Tetrahydrodipicolinate + NADP+ + H2O <=> (2S,4S)-4-Hydroxy-2,3,4,5-tetrahydrodipicolinate + NADPH + H+ (R04199, EC 1.17.1.8). Catalysed by 4-hydroxy-tetrahydrodipicolinate reductase: dapB.
* Protoanemonin <=> cis-Acetylacrylate. Protoanemonin + H2O <=> cis-Acetylacrylate (R05510, EC 3.1.1.45). Catalysed by carboxymethylenebutenolidase: ECRM13516_3770, ECRM13516_4683.
* 2,3,4,5-Tetrahydrodipicolinate <=> N-Succinyl-2-L-amino-6-oxoheptanedioate. Succinyl-CoA + 2,3,4,5-Tetrahydrodipicolinate + H2O <=> CoA + N-Succinyl-2-L-amino-6-oxoheptanedioate (R04365, EC 2.3.1.117). Catalysed by 2,3,4,5-tetrahydropyridine-2,6-dicarboxylate N-succinyltransferase: dapD (ECRM13516_0175).
* N-Succinyl-LL-2,6-diaminoheptanedioate <=> N-Succinyl-2-L-amino-6-oxoheptanedioate. N-Succinyl-LL-2,6-diaminoheptanedioate + 2-Oxoglutarate <=> N-Succinyl-2-L-amino-6-oxoheptanedioate + L-Glutamate (R04475, EC 2.6.1.17). Catalysed by acetylornithine/N-succinyldiaminopimelate aminotransferase: argD_2 (ECRM13516_4103).
* cis-4-Carboxymethylenebut-2-en-4-olide <=> 2-Maleylacetate. cis-4-Carboxymethylenebut-2-en-4-olide + H2O <=> 2-Maleylacetate (R03893, EC 3.1.1.45). Catalysed by carboxymethylenebutenolidase: ECRM13516_3770, ECRM13516_4683.
* trans-3-Chloro-2-propene-1-ol <=> trans-3-Chloroallyl aldehyde. trans-3-Chloro-2-propene-1-ol + NAD+ <=> trans-3-Chloroallyl aldehyde + NADH + H+ (R05233, EC 1.1.1.1). Catalysed by S-(hydroxymethyl)glutathione dehydrogenase / alcohol dehydrogenase: adhC; acetaldehyde dehydrogenase / alcohol dehydrogenase: adhE; alcohol dehydrogenase, propanol-preferring: adhP; alcohol dehydrogenase: yiaY.
* cis-3-Chloro-2-propene-1-ol <=> cis-3-Chloroallyl aldehyde. cis-3-Chloro-2-propene-1-ol + NAD+ <=> cis-3-Chloroallyl aldehyde + NADH + H+ (R05234, EC 1.1.1.1). Catalysed by S-(hydroxymethyl)glutathione dehydrogenase / alcohol dehydrogenase: adhC; acetaldehyde dehydrogenase / alcohol dehydrogenase: adhE; alcohol dehydrogenase, propanol-preferring: adhP; alcohol dehydrogenase: yiaY.
* Phenylacetaldehyde <=> Phenylacetic acid. Phenylacetaldehyde + NAD+ + H2O <=> Phenylacetic acid + NADH + H+ (R02536, EC 1.2.1.39). Catalysed by phenylacetaldehyde dehydrogenase: feaB (ECRM13516_1752).
* Benzoylacetyl-CoA <=> Benzoyl-CoA. Benzoylacetyl-CoA + CoA <=> Benzoyl-CoA + Acetyl-CoA (R05506, EC 2.3.1.16). Catalysed by acetyl-CoA acyltransferase: fadI, fadA.
* 3-(2,3-Dihydroxyphenyl)propanoate <=> 2-Hydroxy-6-oxonona-2,4-diene-1,9-dioate. 3-(2,3-Dihydroxyphenyl)propanoate + Oxygen <=> 2-Hydroxy-6-oxonona-2,4-diene-1,9-dioate (R04376, EC 1.13.11.16). Catalysed by 2,3-dihydroxyphenylpropionate 1,2-dioxygenase: mhpB.
* 3-(3-Hydroxyphenyl)propanoic acid <=> 3-(2,3-Dihydroxyphenyl)propanoate. 3-(3-Hydroxyphenyl)propanoic acid + Oxygen + NADH + H+ <=> 3-(2,3-Dihydroxyphenyl)propanoate + H2O + NAD+ (R06786, EC 1.14.13.127). Catalysed by 3-(3-hydroxy-phenyl)propionate hydroxylase: mhpA.
* Phenylpropanoate <=> cis-3-(Carboxy-ethyl)-3,5-cyclo-hexadiene-1,2-diol. Phenylpropanoate + Oxygen + NADH + H+ <=> cis-3-(Carboxy-ethyl)-3,5-cyclo-hexadiene-1,2-diol + NAD+ (R06782, EC 1.14.12.19). Catalysed by 3-phenylpropionate/trans-cinnamate dioxygenase subunit alpha: hcaA1; 3-phenylpropionate/trans-cinnamate dioxygenase subunit beta: hcaA2; 3-phenylpropionate/trans-cinnamate dioxygenase ferredoxin component: hcaC.
* cis-2-Chloro-4-carboxymethylenebut-2-en-1,4-olide <=> 2-Chloromaleylacetate. cis-2-Chloro-4-carboxymethylenebut-2-en-1,4-olide + H2O <=> 2-Chloromaleylacetate (R05511, EC 3.1.1.45). Catalysed by carboxymethylenebutenolidase: ECRM13516_3770, ECRM13516_4683.
* trans-4-Carboxymethylenebut-2-en-4-olide <=> 2-Maleylacetate. trans-4-Carboxymethylenebut-2-en-4-olide + H2O <=> 2-Maleylacetate (R06838, EC 3.1.1.45). Catalysed by carboxymethylenebutenolidase: ECRM13516_3770, ECRM13516_4683.
* D-Mannonate <=> 2-Dehydro-3-deoxy-D-gluconate. D-Mannonate <=> 2-Dehydro-3-deoxy-D-gluconate + H2O (R05606, EC 4.2.1.8). Catalysed by mannonate dehydratase: uxuA (ECRM13516_5280); mannonate dehydratase: rspA (ECRM13516_1974).
* 2,5-Dichloro-carboxymethylenebut-2-en-4-olide <=> 2,5-Dichloro-4-oxohex-2-enedioate. 2,5-Dichloro-carboxymethylenebut-2-en-4-olide + H2O <=> 2,5-Dichloro-4-oxohex-2-enedioate (R06835, EC 3.1.1.45). Catalysed by carboxymethylenebutenolidase: ECRM13516_3770, ECRM13516_4683.
* 1-Hydroxymethylnaphthalene <=> 1-Naphthaldehyde. 1-Hydroxymethylnaphthalene + NAD+ <=> 1-Naphthaldehyde + NADH + H+ (R06917, EC 1.1.1.1). Catalysed by S-(hydroxymethyl)glutathione dehydrogenase / alcohol dehydrogenase: adhC; acetaldehyde dehydrogenase / alcohol dehydrogenase: adhE; alcohol dehydrogenase, propanol-preferring: adhP; alcohol dehydrogenase: yiaY.
* (2-Naphthyl)methanol <=> 2-Naphthaldehyde. (2-Naphthyl)methanol + NAD+ <=> 2-Naphthaldehyde + NADH + H+ (R06927, EC 1.1.1.1). Catalysed by S-(hydroxymethyl)glutathione dehydrogenase / alcohol dehydrogenase: adhC; acetaldehyde dehydrogenase / alcohol dehydrogenase: adhE; alcohol dehydrogenase, propanol-preferring: adhP; alcohol dehydrogenase: yiaY.
* 3-Hydroxy-5-oxohexanoate <=> 3-Hydroxy-5-oxohexanoyl-CoA. 3-Hydroxy-5-oxohexanoate + Acetyl-CoA <=> 3-Hydroxy-5-oxohexanoyl-CoA + Acetate (R07832, EC 2.8.3.8). Catalysed by acetate CoA-transferase: ydiF (ECRM13516_2094).
* Trinitrotoluene <=> 4-Hydroxylamino-2,6-dinitrotoluene. Trinitrotoluene + 2 NADPH + 2 H+ <=> 4-Hydroxylamino-2,6-dinitrotoluene + 2 NADP+ + H2O (R08014, EC 1.-.-.-). Catalysed by nitroreductase: mdaA (ECRM13516_0884); nitroreductase / dihydropteridine reductase: nfnB (ECRM13516_0540); N-ethylmaleimide reductase: nemA (ECRM13516_2046).
* 2,4-Diamino-6-nitrotoluene <=> 2,4-Diamino-6-hydroxylaminotoluene (R08034, EC 1.12.99.6). Catalysed by hydrogenase large subunit: hyaB (ECRM13516_1079), hybC (ECRM13516_3765); hydrogenase small subunit: hyaA (ECRM13516_1078), ECRM13516_3768.
* Trinitrotoluene <=> 4-Hydroxylamino-2,6-dinitrotoluene. Trinitrotoluene + 2 NADH + 2 H+ <=> 4-Hydroxylamino-2,6-dinitrotoluene + 2 NAD+ + H2O (R08017, EC 1.-.-.-). Catalysed by nitroreductase: mdaA; nitroreductase / dihydropteridine reductase: nfnB; N-ethylmaleimide reductase: nemA.
* Trinitrotoluene <=> 2-Hydroxylamino-4,6-dinitrotoluene. Trinitrotoluene + 2 NADH + 2 H+ <=> 2-Hydroxylamino-4,6-dinitrotoluene + 2 NAD+ + H2O (R08042, EC 1.-.-.-). Catalysed by nitroreductase: mdaA; nitroreductase / dihydropteridine reductase: nfnB; N-ethylmaleimide reductase: nemA.
* Nerol <=> cis-Citral. Nerol + NADP+ <=> cis-Citral + NADPH + H+ (R08083, EC 1.1.1.183). Catalysed by alcohol/geraniol dehydrogenase (NADP+): yjgB.
* 5-Fluoromuconolactone <=> 2-Maleylacetate. 5-Fluoromuconolactone + H2O <=> 2-Maleylacetate + Hydrofluoric acid (R08120, EC 3.1.1.45). Catalysed by carboxymethylenebutenolidase: ECRM13516_3770, ECRM13516_4683.
* 4-Fluoromuconolactone <=> 2-Maleylacetate. 4-Fluoromuconolactone + H2O <=> 2-Maleylacetate + Hydrofluoric acid (R08121, EC 3.1.1.45). Catalysed by carboxymethylenebutenolidase: ECRM13516_3770, ECRM13516_4683.
* L-Fucose <=> L-Fucono-1,5-lactone. L-Fucose + NAD+ <=> L-Fucono-1,5-lactone + NADH + H+ (R08926, EC 1.1.1.122). Catalysed by D-threo-aldose 1-dehydrogenase: ECRM13516_5429.
* 2,3,5-Trichlorodienelactone <=> 2,3,5-Trichloromaleylacetate. 2,3,5-Trichlorodienelactone + H2O <=> 2,3,5-Trichloromaleylacetate (R09136, EC 3.1.1.45). Catalysed by carboxymethylenebutenolidase: ECRM13516_3770, ECRM13516_4683.
* 3-Chloro-2-methyldienelactone <=> 3-Chloro-2-methylmaleylacetate. 3-Chloro-2-methyldienelactone + H2O <=> 3-Chloro-2-methylmaleylacetate (R09220, EC 3.1.1.45). Catalysed by carboxymethylenebutenolidase: ECRM13516_3770, ECRM13516_4683.
* 2-Chloro-5-methyl-cis-dienelactone <=> 2-Chloro-5-methylmaleylacetate. 2-Chloro-5-methyl-cis-dienelactone + H2O <=> 2-Chloro-5-methylmaleylacetate (R09222, EC 3.1.1.45). Catalysed by carboxymethylenebutenolidase: ECRM13516_3770, ECRM13516_4683.
* (R)-Lactate <=> Methylglyoxal. (R)-Lactate <=> Methylglyoxal + H2O (R09796, EC 4.2.1.130). Catalysed by D-lactate dehydratase / protein deglycase: yedU (ECRM13516_2449).
* Methanesulfonic acid <=> Sulfite. Methanesulfonic acid + Reduced FMN + Oxygen <=> FMN + Sulfite + H2O + Formaldehyde (R10206, EC 1.14.14.34, 1.14.14.5). Catalysed by FMN reductase: ycbP (ECRM13516_0979); alkanesulfonate monooxygenase: ycbN (ECRM13516_0977).
* 3,24-Dioxocholest-4-en-26-oyl-CoA <=> 3-Oxochol-4-en-24-oyl-CoA. 3,24-Dioxocholest-4-en-26-oyl-CoA + CoA <=> 3-Oxochol-4-en-24-oyl-CoA + Propanoyl-CoA (R13467, EC 2.3.1.16). Catalysed by acetyl-CoA acyltransferase: fadI, fadA.
* 3,22-Dioxochol-4-en-24-oyl-CoA <=> 3-Oxopregnene-20-carboxyl-CoA. 3,22-Dioxochol-4-en-24-oyl-CoA + CoA <=> 3-Oxopregnene-20-carboxyl-CoA + Acetyl-CoA (R13471, EC 2.3.1.16). Catalysed by acetyl-CoA acyltransferase: fadI, fadA.
* 3-[(3aS,4S,5R,7aS)-5-Hydroxy-7a-methyl-1-oxooctahydro-1H-inden-4-yl]-3-oxopropanoyl-CoA <=> (3aS,4S,5R,7aS)-5-Hydroxy-7a-methyl-1-oxooctahydro-1H-indene-4-carboxyl-CoA + Acetyl-CoA. 3-[(3aS,4S,5R,7aS)-5-Hydroxy-7a-methyl-1-oxooctahydro-1H-inden-4-yl]-3-oxopropanoyl-CoA + CoA <=> (3aS,4S,5R,7aS)-5-Hydroxy-7a-methyl-1-oxooctahydro-1H-indene-4-carboxyl-CoA + Acetyl-CoA (R13479, EC 2.3.1.16). Catalysed by acetyl-CoA acyltransferase: fadI, fadA.
* 9-Carboxy-6-methyl-3,7-dioxononanoyl-CoA <=> 7-Carboxy-4-methyl-5-oxoheptanoyl-CoA. 9-Carboxy-6-methyl-3,7-dioxononanoyl-CoA + CoA <=> 7-Carboxy-4-methyl-5-oxoheptanoyl-CoA + Acetyl-CoA (R13483, EC 2.3.1.16). Catalysed by acetyl-CoA acyltransferase: fadI, fadA.

## Other genes on the map
* kduI (ECRM13516_3571): 4-deoxy-L-threo-5-hexosulose-uronate ketol-isomerase [K01815; EC 5.3.1.17]
* fucU (ECRM13516_3532): L-fucose mutarotase [K02431; EC 5.1.3.29]
* torC (ECRM13516_1102): Cytochrome c-type protein TorC [K03532]
* torD (ECRM13516_1104): Chaperone protein TorD [K03533]
* fdx (ECRM13516_3212): Ferredoxin, 2Fe-2S [K04755]
* yecK (ECRM13516_2346): Cytochrome c-type protein TorY [K07821]

## Modules complete in this genome
* Pentose phosphate pathway (Pentose phosphate cycle) (M00004)
* Pentose phosphate pathway, oxidative phase, glucose-6P => ribulose-5P (M00006)
* Pentose phosphate pathway, non-oxidative phase, fructose-6P => ribose-5P (M00007)
* Entner-Doudoroff pathway, glucose-6P => glyceraldehyde-3P + pyruvate (M00008)
* Assimilatory sulfate reduction, sulfate => H2S (M00176)
* Homoprotocatechuate degradation, homoprotocatechuate => 2-oxohept-3-enedioate (M00533)
* Trans-cinnamate degradation, trans-cinnamate => acetyl-CoA (M00545)
* Ascorbate degradation, ascorbate => D-xylulose-5P (M00550)
* Dissimilatory nitrate reduction, nitrate => ammonia (M00530)
* Galacturonate degradation, bacteria, galacturonate => pyruvate + glyceraldehyde-3P (M00631)
* Phosphate acetyltransferase-acetate kinase pathway, acetyl-CoA => acetate (M00579)
* CAM (Crassulacean acid metabolism), dark (M00168)
* Lysine degradation, bacteria, L-lysine => succinate (M00956)
* Methylcitrate cycle (M00982)

## Related pathways
* Glycolysis / Gluconeogenesis; Citrate cycle (TCA cycle); Pentose phosphate pathway; Pentose and glucuronate interconversions; Fructose and mannose metabolism; Ascorbate and aldarate metabolism; Purine metabolism; Glycine, serine and threonine metabolism; Lysine biosynthesis; Lysine degradation; Tyrosine metabolism; Phenylalanine metabolism; Chlorocyclohexane and chlorobenzene degradation; Benzoate degradation; Fluorobenzoate degradation; Phosphonate and phosphinate metabolism; Inositol phosphate metabolism; Pyruvate metabolism; Dioxin degradation; Xylene degradation; Toluene degradation; Chloroalkane and chloroalkene degradation; Naphthalene degradation; Aminobenzoate degradation; Glyoxylate and dicarboxylate metabolism; Nitrotoluene degradation; Styrene degradation; Methane metabolism; Carbon fixation by Calvin cycle; Other carbon fixation pathways; Vitamin B6 metabolism; Nicotinate and nicotinamide metabolism; Pinene, camphor and geraniol degradation; Nitrogen metabolism; Sulfur metabolism; Caprolactam degradation; Steroid degradation
